One subsystem of Burkholderia.gladioli_15_model (LanCong07/maize), a genome-scale metabolic model of Burkholderia gladioli: 7 reactions and 4 genes.
The model file names no subsystems; reactions are grouped by the subsystem or pathway that their identifiers have in BiGG, VMH, KEGG or MetaCyc, so a group may be only a fragment of its pathway.

- 2 ATP + L-Glutamine + H2O + Bicarbonate => 2 ADP + Carbamoyl phosphate + L-Glutamate + 2 H+ + Phosphate in the cytosol. Carbamoyl-phosphate synthase (glutamine-hydrolysing) (EC 6.3.5.5), encoded by bin1_SPAdes_re_assembly_contigs_fa_5. Rhea 18633, 18634; KEGG R00575; MetaNetX MNXR96485.
- 2-Oxoglutarate + Ornithine <=> L-Glutamate 5-semialdehyde + L-Glutamate in the cytosol. Ornithine transaminase (EC 2.6.1.13), no gene assigned. Rhea 25160, 25161; KEGG R00667; MetaNetX MNXR102220.
- FAD + L-Proline => 1-Pyrroline-5-carboxylate + FADH2 + H+ in the cytosol. Proline dehydrogenase (EC 1.5.-.-, 1.5.99.8), encoded by bin1_SPAdes_re_assembly_contigs_fa_1. Rhea 26124, 26125; KEGG R10507; MetaNetX MNXR103187.
- 1-Pyrroline-5-carboxylate + 2 H2O + NAD+ => L-Glutamate + H+ + NADH in the cytosol. 1-pyrroline-5-carboxylate dehydrogenase (EC 1.2.1.88, 1.5.1.12), encoded by bin1_SPAdes_re_assembly_contigs_fa_1. Rhea 16417, 16418; KEGG R00707; MetaNetX MNXR102301.
- L-Proline + Ubiquinone-8 => 1-Pyrroline-5-carboxylate + H+ + Ubiquinol-8 in the cytosol. Proline dehydrogenase (q8), encoded by bin1_SPAdes_re_assembly_contigs_fa_1.
- H2O + NAD+ + Succinic semialdehyde => 2 H+ + NADH + Succinate in the cytosol. Succinate-semialdehyde dehydrogenase (NAD) (EC 1.2.1.16, 1.2.1.24), encoded by bin1_SPAdes_re_assembly_contigs_fa_25 or bin1_SPAdes_re_assembly_contigs_fa_50. Rhea 13217, 13218; KEGG R00713; MetaNetX MNXR104540.
- H2O + NADP+ + Succinic semialdehyde => 2 H+ + NADPH + Succinate in the cytosol. Succinate-semialdehyde dehydrogenase (NADP) (EC 1.2.1.16, 1.2.1.79), encoded by bin1_SPAdes_re_assembly_contigs_fa_25 or bin1_SPAdes_re_assembly_contigs_fa_50. Rhea 13213, 13214; KEGG R00714; MetaNetX MNXR104541.

Genes: bin1_SPAdes_re_assembly_contigs_fa_5, bin1_SPAdes_re_assembly_contigs_fa_1, bin1_SPAdes_re_assembly_contigs_fa_25, bin1_SPAdes_re_assembly_contigs_fa_50

Subsystem: Arginine and proline metabolism